photorespiration in Arabidopsis thaliana
Subsystem of Model Exported from COBRA Toolbox (emilpaulitz/PCM), a genome-scale metabolic model of Arabidopsis thaliana. It holds 8 reactions and 19 genes.

1. (S)-malate:NAD+ oxidoreductase (R00342), EC 1.1.1.37
   NAD+ + Malate <-> NADH + Oxaloacetate + H+, proton  (chloroplast)
   Genes: LOC120580136

2. dihydrolipoylprotein:NAD+ oxidoreductase (R03815), EC 1.8.1.4
   NAD+ + (R)-N6-dihydrolipoyl-L-lysyl-(protein) <-> NADH + H+, proton + (R)-N6-lipoyl-L-lysyl-[protein]  (chloroplast)
   Genes: (lcl_NC_053045.1_prot_XP_003610456.1_6634 or lcl_NC_053045.1_prot_XP_003610457.2_6635) and lcl_NC_053045.1_prot_XP_013458339.1_6041 and lcl_NC_053046.1_prot_XP_003611464.1_715 and lcl_NC_053042.1_prot_XP_003589000.1_510

3. 5,10-Methylenetetrahydrofolate:glycine hydroxymethyltransferase (R00945), EC 2.1.2.1
   H2O, water + Glycine + 5,10-Methylenetetrahydrofolate <-> Serine + 5,6,7,8-Tetrahydrofolate  (chloroplast)
   Genes: LOC11445860 or lcl_NC_053043.1_prot_XP_003593836.1_765

4. glycerate transporter (t_Gl)
   Glycerate [chloroplast] <-> D-glycerate [cytosol] + photorespiration exchange constraint [chloroplast]

5. glycolate transporter (t_GA)
   Glycolate [chloroplast] <-> Glycolate [cytosol] + photorespiration exchange constraint [chloroplast]

6. GCEA kinase (GCEAK_h), EC 2.7.1.31
   Adenosine 5-triphosphate + Glycerate -> Adenosine 5-diphosphate + H+, proton + 3-Phosphoglycerate  (chloroplast)

7. RuBisCO (RBO_h), EC 4.1.1.39
   O2, oxygen + Ribulose 1,5-bisphosphate + 3 rubisco carboxylation/oxygenation constraint -> 2 H+, proton + 3-Phosphoglycerate + 2-Phosphoglycolate  (chloroplast)
   Genes: ((lcl_NC_003119.8_prot_YP_001381744.1_74 or lcl_NC_053044.1_prot_XP_039687831.1_1129 or lcl_NC_053045.1_prot_XP_039688976.1_1296 or lcl_NC_053047.1_prot_XP_039691188.1_1729 or lcl_NC_053048.1_prot_XP_039683191.1_5159) and RBCS1A [At1g67090]) or ((lcl_NC_003119.8_prot_YP_001381744.1_74 or lcl_NC_053044.1_prot_XP_039687831.1_1129 or lcl_NC_053045.1_prot_XP_039688976.1_1296 or lcl_NC_053047.1_prot_XP_039691188.1_1729 or lcl_NC_053048.1_prot_XP_039683191.1_5159) and RBCS3B [At5g38410]) or ((lcl_NC_003119.8_prot_YP_001381744.1_74 or lcl_NC_053044.1_prot_XP_039687831.1_1129 or lcl_NC_053045.1_prot_XP_039688976.1_1296 or lcl_NC_053047.1_prot_XP_039691188.1_1729 or lcl_NC_053048.1_prot_XP_039683191.1_5159) and RBCS2B [At5g38420]) or ((lcl_NC_003119.8_prot_YP_001381744.1_74 or lcl_NC_053044.1_prot_XP_039687831.1_1129 or lcl_NC_053045.1_prot_XP_039688976.1_1296 or lcl_NC_053047.1_prot_XP_039691188.1_1729 or lcl_NC_053048.1_prot_XP_039683191.1_5159) and RBCS1B [At5g38430])

8. 2-phosphoglycolate phosphohydrolase (R01334), EC 3.1.3.18
   H2O, water + 2-Phosphoglycolate -> Orthophosphate + Glycolate  (chloroplast)
   Genes: LOC11436721 or lcl_NC_053048.1_prot_XP_003624218.1_2729